Cardiolipin Biosynthesis CL(13:0/a-15:0/i-15:0/i-21:0) (SMP0196645)

Organism: Homo sapiens
Category: Metabolite Pathway / Metabolic

Summary:
Cardiolipin (CL) is an important component of the inner mitochondrial membrane where it constitutes about 20% of the total lipid composition. It is essential for the optimal function of numerous enzymes that are involved in mitochondrial energy metabolism (Wikipedia). Cardiolipin biosynthesis occurs mainly in the mitochondria, but there also exists an alternative synthesis route for CDP-diacylglycerol that takes place in the endoplasmic reticulum. This second route may supplement this pathway. All membrane-localized enzymes are coloured dark green in the image. First, dihydroxyacetone phosphate (or glycerone phosphate) from glycolysis is used by the cytosolic enzyme glycerol-3-phosphate dehydrogenase [NAD(+)] to synthesize sn-glycerol 3-phosphate. Second, the mitochondrial outer membrane enzyme glycerol-3-phosphate acyltransferase esterifies an acyl-group to the sn-1 position of sn-glycerol 3-phosphate to form 1-acyl-sn-glycerol 3-phosphate (lysophosphatidic acid or LPA). Third, the enzyme 1-acyl-sn-glycerol-3-phosphate acyltransferase converts LPA into phosphatidic acid (PA or 1,2-diacyl-sn-glycerol 3-phosphate) by esterifying an acyl-group to the sn-2 position of the glycerol backbone. PA is then transferred to the inner mitochondrial membrane to continue cardiolipin synthesis. Fourth, magnesium-dependent phosphatidate cytidylyltransferase catalyzes the conversion of PA into CDP-diacylglycerol. Fifth, CDP-diacylglycerol--glycerol-3-phosphate 3-phosphatidyltransferase synthesizes phosphatidylglycerophosphate (PGP). Sixth, phosphatidylglycerophosphatase and protein-tyrosine phosphatase dephosphorylates PGP to form phosphatidylglycerol (PG). Last, cardiolipin synthase catalyzes the synthesis of cardiolipin by transferring a phosphatidyl group from a second CDP-diacylglycerol to PG. It requires a divalent metal cation cofactor.

Reactions among these elements:
1. Dihydroxyacetone phosphate + NADH => Glycerol 3-phosphate + NAD; catalyst: Glycerol-3-phosphate dehydrogenase [NAD(+)], cytoplasmic (GPD1)

Proteins:
Glycerol-3-phosphate dehydrogenase [NAD(+)], cytoplasmic (GPD1, P21695); 1-Acyl-sn-glycerol-3-phosphate acyltransferase epsilon (AGPAT5, Q9NUQ2); Phosphatidate cytidylyltransferase 2 (CDS2, O95674); CDP-diacylglycerol--glycerol-3-phosphate 3-phosphatidyltransferase, mitochondrial (PGS1, Q32NB8); Phosphatidylglycerophosphatase and protein-tyrosine phosphatase 1 (PTPMT1, Q8WUK0); Cardiolipin synthase (CRLS1, Q9UJA2); Glycerol-3-phosphate acyltransferase

Genes in the diagram:
GPAM

Metabolites:
Anteisopentadecanoyl-CoA; CDP-DG(i-15:0/i-21:0); Coenzyme A; Cytidine monophosphate; Cytidine triphosphate; Dihydroxyacetone phosphate; Glycerol 3-phosphate; Hydrogen Ion; NAD; NADH; PG(16:0/16:0); Phosphate; Pyrophosphate; Tridecanoyl-CoA; Water

References:
PMID 16678169, PMID 21173190, PMID 22409430, PMID 16460752, PMID 24549054, PMID 7772607, PMID 14702039, PMID 17974005